GCA_900200035.1 (dienerlab/2026_strain_course): L-aspartate degradation II (aerobic)
Organism: an organism or community that the file does not name
4 reactions and 5 genes.

- NH3 + ATP + L-Glutamate => Phosphate + H+ + ADP + L-Glutamine in the cytosol. L-Glutamate:ammonia ligase (ADP-forming) (EC 6.3.1.2), encoded by FZTC01000004_1_14.
- L-Aspartate => NH3 + Fumarate in the cytosol. L-Aspartate ammonia-lyase (EC 4.3.1.1), encoded by FZTC01000021_1_56 or FZTC01000009_1_132 or FZTC01000017_1_285 or FZTC01000019_1_600.
- NH3 + ATP + Undecaprenyl-diphospho-N-acetylmuramoyl-(N-acetylglucosamine)-L-alanyl-D-glutamyl-L-lysyl-D-alanyl-D-alanine => Phosphate + H+ + ADP + Undecaprenyl-diphospho-N-acetylmuramoyl-(N-acetylglucosamine)-L-alanyl-D-glutaminyl-L-lysyl-D-alanyl-D-alanine in the cytosol. glutamine synthetase, putative (EC 6.3.1.2), encoded by FZTC01000004_1_14.
- NH3 + ATP + Undecaprenyl-diphospho-N-acetylmuramoyl--N-acetylglucosamine-L-ala-D-glu-meso-2-6-diaminopimeloyl-D-ala-D-ala => Phosphate + H+ + ADP + Undecaprenyl-diphospho-N-acetylmuramoyl-(N-acetylglucosamine)-L-alanyl-D-glutaminyl-meso-2,6-diaminopimeloyl-D-alanyl-D-alanine in the cytosol. glutamine synthetase, putative (EC 6.3.1.2), encoded by FZTC01000004_1_14.

Genes: FZTC01000004_1_14, FZTC01000021_1_56, FZTC01000009_1_132, FZTC01000017_1_285, FZTC01000019_1_600